Organism: Mus musculus
Category: Metabolic

Summary
A triglyceride (TG, triacylglycerol, TAG, or triacylglyceride) is an ester derived from glycerol and three fatty acids. Triglycerides are the main constituents of body fat in humans and other animals, as well as vegetable fat. They are also present in the blood to enable the bidirectional transference of adipose fat and blood glucose from the liver, and are a major component of human skin oils (Wikipedia). De novo biosynthesis of triglycerides is also known as the phosphatidic acid pathway, and it is mainly associated with the liver and adipose tissue. All membrane-localized enzymes are coloured dark green in the image. First, dihydroxyacetone phosphate (or glycerone phosphate) from glycolysis is used by the cytosolic enzyme glycerol-3-phosphate dehydrogenase [NAD(+)] to synthesize sn-glycerol 3-phosphate. Second, the mitochondrial outer membrane enzyme glycerol-3-phosphate acyltransferase esterifies an acyl-group to the sn-1 position of sn-glycerol 3-phosphate to form 1-acyl-sn-glycerol 3-phosphate (lysophosphatidic acid or LPA). The next three steps are localized to the endoplasmic reticulum membrane. The enzyme 1-acyl-sn-glycerol-3-phosphate acyltransferase converts LPA into phosphatidic acid (1,2-diacyl-sn-glycerol 3-phosphate) by esterifying an acyl-group to the sn-2 position of the glycerol backbone. Next, magnesium-dependent phosphatidate phosphatase catalyzes the conversion of phosphatidic acid into diacylglycerol. Last, the enzyme diacylglycerol O-acyltransferase synthesizes triacylglycerol from diacylglycerol and a fatty acyl-CoA.

Steps
1. NADH + Dihydroxyacetone phosphate + Hydrogen Ion => NAD + Glycerol 3-phosphate; catalysed by Glycerol-3-phosphate dehydrogenase [NAD(+)], cytoplasmic (Gpd1)
2. Oleoyl-CoA + Glycerol 3-phosphate => Coenzyme A + LPA(18:1(9Z)/0:0); catalysed by Glycerol-3-phosphate acyltransferase 1, mitochondrial (Gpam)
3. Transport: LPA(18:1(9Z)/0:0) [Mitochondrial Outer Membrane] => LPA(18:1(9Z)/0:0) [Endoplasmic Reticulum Membrane]
4. LPA(18:1(9Z)/0:0) + Oleoyl-CoA => Coenzyme A + PA(18:1(9Z)/18:1(9Z)); catalysed by 1-acyl-sn-glycerol-3-phosphate acyltransferase beta (Agpat2)
5. Water + PA(18:1(9Z)/18:1(9Z)) => DG(18:1(9Z)/18:1(9Z)/0:0) + Phosphate; catalysed by Phosphatidate phosphatase LPIN1 (Lpin1)
6. DG(18:1(9Z)/18:1(9Z)/0:0) + Adrenoyl-CoA => Coenzyme A + TG(18:1(9Z)/18:1(9Z)/22:4(7Z,10Z,13Z,16Z))[iso3]; catalysed by Diacylglycerol O-acyltransferase 1 (Dgat1)

Linked pathways
Glycolysis via Dihydroxyacetone phosphate

Proteins
Diacylglycerol O-acyltransferase 1 (Dgat1, Q9Z2A7); Glycerol-3-phosphate acyltransferase 1, mitochondrial (Gpam, Q61586); Phosphatidate phosphatase LPIN1 (Lpin1, Q91ZP3); 1-acyl-sn-glycerol-3-phosphate acyltransferase beta (Agpat2, Q8K3K7); Glycerol-3-phosphate dehydrogenase [NAD(+)], cytoplasmic (Gpd1, P13707)

Metabolites
Adrenoyl-CoA; Coenzyme A; DG(18:1(9Z)/18:1(9Z)/0:0); Dihydroxyacetone phosphate; Glycerol 3-phosphate; Hydrogen Ion; LPA(18:1(9Z)/0:0); NAD; NADH; Oleoyl-CoA; PA(18:1(9Z)/18:1(9Z)); Phosphate; TG(18:1(9Z)/18:1(9Z)/22:4(7Z,10Z,13Z,16Z))[iso3]; Water

Pathway: De Novo Triacylglycerol Biosynthesis TG(18:1(9Z)/18:1(9Z)/22:4(7Z,10Z,13Z,16Z)) (SMP0066389, PW067399)